Folate Metabolism in Parabacteroides johnsonii CL02T12C29
Subsystem of EMBL GEMs Parabacteroides johnsonii CL02T12C29, a genome-scale metabolic model of Parabacteroides johnsonii CL02T12C29. It holds 15 reactions and 11 genes.
The model file names no subsystems; reactions are grouped by the subsystem or pathway that their identifiers have in BiGG, VMH, KEGG or MetaCyc, so a group may be only a fragment of its pathway.

reaction | equation | compartment | EC | gene rule | PMID
AKP1: Alkaline phosphatase  Dihydroneopterin | 2-Amino-4-hydroxy-6-(erythro-1,2,3-trihydroxypropyl)dihydropteridine triphosphate + 3 H2O => Dihydroneopterin + 2 H+ + 3 Phosphate | cytosol | 3.1.3.1 | WP_008158053.1 | -
FTCD: Formimidoyltransferase cyclodeaminase reversible | 2 H+ + 5forthf c => 5,10-Methenyltetrahydrofolate + Ammonium | cytosol | 4.3.1.4 | - | -
MTHFC: Methenyltetrahydrofolate cyclohydrolase | H2O + 5,10-Methenyltetrahydrofolate <=> 10-Formyltetrahydrofolate + H+ | cytosol | 3.5.4.9 | WP_008148250.1 or WP_008152718.1 or WP_008154925.1 | -
MTHFD: Methylenetetrahydrofolate dehydrogenase (NADP) | 5,10-Methylenetetrahydrofolate + NADP+ <=> 5,10-Methenyltetrahydrofolate + NADPH | cytosol | 1.5.1.5 | WP_008154925.1 | -
THFAT: Tetrahydrofolate aminomethyltransferase | H2O + 5,10-Methenyltetrahydrofolate => 5-Formyltetrahydrofolate + H+ | cytosol | 2.1.2.10 | WP_008157671.1 | -
FTHFCL: 5 formethyltetrahydrofolate cyclo ligase | 5-Formyltetrahydrofolate + ATP => ADP + 5,10-Methenyltetrahydrofolate + Phosphate | cytosol | 6.3.3.2 | WP_081582515.1 | -
GLUFT: 5-Formyltetrahydrofolate | 5-Formyltetrahydrofolate + L-Glutamate + H+ => 5,6,7,8-Tetrahydrofolate + N-Formyl-L-glutamate | cytosol | 2.1.2.5 | WP_008154305.1 | -
FTHFLi: Formate-tetrahydrofolate ligase | ATP + Formate + 5,6,7,8-Tetrahydrofolate => 10-Formyltetrahydrofolate + ADP + Phosphate | cytosol | 6.3.4.3 | WP_008148250.1 or WP_008154925.1 | -
GLUFORT: Formimidoyltransferase cyclodeaminase | L-Glutamate + 5forthf c <=> H+ + 5,6,7,8-Tetrahydrofolate + N-Formimidoyl-L-glutamate | cytosol | 4.3.1.4 | WP_008154305.1 | -
GCALDD: Glycolaldehyde dehydrogenase | Glycolaldehyde + H2O + NAD+ => Glycolate + 2 H+ + NADH | cytosol | 1.2.1.21 | WP_008157753.1 | -
HPPK: 2-amino-4-hydroxy-6-hydroxymethyldihydropteridine diphosphokinase | ATP + 2 Amino 4 hydroxy 6 hydroxymethyl 7 8 dihydropteridine => AMP + H+ + 2 Amino 4 hydroxy 6 hydroxymethyl 7 8 dihydropteridine diphosphate | cytosol | - | WP_008150012.1 | -
FOLD3: Dihydropteroate synthase | 4-Aminobenzoate + 2 Amino 4 hydroxy 6 hydroxymethyl 7 8 dihydropteridine diphosphate => Dihydropteroate + Diphosphate | cytosol | 2.5.1.15 | WP_036607869.1 | -
MTHFR2: 5,10-methylenetetrahydrofolate reductase (NADH) | 2 H+ + 5,10-Methylenetetrahydrofolate + NADH => 5-Methyltetrahydrofolate + NAD+ | cytosol | 1.5.1.20 | WP_008157300.1 | -
MTHFR2_1: 5,10-methylenetetrahydrofolate reductase (NADH) | H+ + 5,10-Methylenetetrahydrofolate + NADH => 5-Methyltetrahydrofolate + NAD+ | cytosol | 1.5.1.20 | WP_008157300.1 | -
MTHFR3: 5 10 methylenetetrahydrofolatereductase  NADPH | 2 H+ + 5,10-Methylenetetrahydrofolate + NADPH => 5-Methyltetrahydrofolate + NADP+ | cytosol | 1.5.1.20 | WP_008157300.1 | -

Genes: WP_008158053.1, WP_036607869.1, WP_081582515.1, WP_008148250.1, WP_008154925.1, WP_008157753.1, WP_008154305.1, WP_008150012.1, WP_008152718.1, WP_008157300.1, WP_008157671.1